# Metabolic pathways - Marivirga salinarum (part 4 of 4)
KEGG pathway msaa01100
Organism: Marivirga salinarum (Prokaryotes > Bacteria > Bacteroidota > Marivirga)
Derived from the reference map by orthology, which does not show that the pathway is active here.
Only part of this genome's gene assignments is listed here.

## Further reactions
* GDP <=> GTP. GTP + Pyruvate <=> GDP + Phosphoenolpyruvate (R00430, EC 2.7.1.40). Catalysed by pyruvate kinase: pyk.
* Guanine <=> GMP. GMP + Diphosphate <=> Guanine + 5-Phospho-alpha-D-ribose 1-diphosphate (R01229, EC 2.4.2.8). Catalysed by hypoxanthine phosphoribosyltransferase: hpt (QYS49_08515).
* Xanthine <=> Xanthosine 5'-phosphate. Xanthosine 5'-phosphate + Diphosphate <=> Xanthine + 5-Phospho-alpha-D-ribose 1-diphosphate (R02142, EC 2.4.2.8). Catalysed by hypoxanthine phosphoribosyltransferase: hpt.
* Xanthosine 5'-phosphate <=> Xanthosine. Xanthosine 5'-phosphate + H2O <=> Xanthosine + Orthophosphate (R02719, EC 3.1.3.5). Catalysed by 5'/3'-nucleotidase: surE.
* Deoxyguanosine <=> dGMP. dGMP + H2O <=> Deoxyguanosine + Orthophosphate (R01968, EC 3.1.3.5). Catalysed by 5'/3'-nucleotidase: surE.
* Tetrahydrofolate <=> 5,10-Methenyltetrahydrofolate. 5'-Phosphoribosylglycinamide + 5,10-Methenyltetrahydrofolate + H2O <=> 5'-Phosphoribosyl-N-formylglycinamide + Tetrahydrofolate (R04326, EC 2.1.2.2). Catalysed by phosphoribosylglycinamide formyltransferase 1: purN.
* dATP <=> dADP. dATP + Pyruvate <=> dADP + Phosphoenolpyruvate (R01138, EC 2.7.1.40). Catalysed by pyruvate kinase: pyk.
* dAMP <=> Deoxyadenosine. dAMP + H2O <=> Deoxyadenosine + Orthophosphate (R02088, EC 3.1.3.5). Catalysed by 5'/3'-nucleotidase: surE.
* IMP <=> Hypoxanthine. IMP + Diphosphate <=> Hypoxanthine + 5-Phospho-alpha-D-ribose 1-diphosphate (R01132, EC 2.4.2.8). Catalysed by hypoxanthine phosphoribosyltransferase: hpt.
* Dimethylallyl diphosphate <=> tRNA containing 6-isopentenyladenosine. Dimethylallyl diphosphate + tRNA adenine <=> Diphosphate + tRNA containing 6-isopentenyladenosine (R01122, EC 2.5.1.75). Catalysed by tRNA dimethylallyltransferase: miaA (QYS49_17760).
* D-Fructose 1-phosphate <=> Glycerone phosphate. D-Fructose 1-phosphate <=> Glycerone phosphate + D-Glyceraldehyde (R02568, EC 4.1.2.13). Catalysed by fructose-bisphosphate aldolase, class II: fbaA.
* beta-D-Glucose <=> beta-D-Glucose 6-phosphate. ATP + beta-D-Glucose <=> ADP + beta-D-Glucose 6-phosphate (R01600, EC 2.7.1.2). Catalysed by glucokinase: QYS49_34380.
* CMP <=> Cytidine. CMP + H2O <=> Cytidine + Orthophosphate (R00511, EC 3.1.3.5). Catalysed by 5'/3'-nucleotidase: surE.
* Cytidine <=> Uridine. Cytidine + H2O <=> Uridine + Ammonia (R01878, EC 3.5.4.5). Catalysed by cytidine deaminase: cdd (QYS49_29580).
* CMP <=> Cytidine. ATP + Cytidine <=> ADP + CMP (R00513, EC 2.7.1.48). Catalysed by uridine kinase: QYS49_03450.
* CMP <=> Cytidine. UTP + Cytidine <=> UDP + CMP (R00516). Catalysed by uridine kinase: QYS49_03450.
* CMP <=> Cytidine. GTP + Cytidine <=> GDP + CMP (R00517, EC 2.7.1.48). Catalysed by uridine kinase: QYS49_03450.
* CMP <=> Cytidine. dATP + Cytidine <=> dADP + CMP (R01548). Catalysed by uridine kinase: QYS49_03450.
* CMP <=> Cytidine. dGTP + Cytidine <=> dGDP + CMP (R02091). Catalysed by uridine kinase: QYS49_03450.
* CMP <=> Cytidine. dCTP + Cytidine <=> dCDP + CMP (R02371). Catalysed by uridine kinase: QYS49_03450.
* CMP <=> Cytidine. dUTP + Cytidine <=> dUDP + CMP (R02372). Catalysed by uridine kinase: QYS49_03450.
* CDP <=> CMP. ATP + CMP <=> ADP + CDP (R00512, EC 2.7.4.25). Catalysed by CMP/dCMP kinase: cmk (QYS49_30595).
* dUMP <=> dCMP. dCMP + H2O <=> dUMP + Ammonia (R01663, EC 3.5.4.12). Catalysed by dCMP deaminase: QYS49_16440.
* L-Serine <=> Dehydroalanine. L-Serine <=> Dehydroalanine + H2O (R00590, EC 4.3.1.17). Catalysed by L-serine dehydratase: sdaAA, sdaAB.
* L-Serine <=> 5,10-Methylenetetrahydromethanopterin. L-Serine + 5,6,7,8-Tetrahydromethanopterin <=> 5,10-Methylenetetrahydromethanopterin + Glycine + H2O (R09099, EC 2.1.2.1). Catalysed by glycine hydroxymethyltransferase: glyA.
* Uroporphyrinogen I <=> Coproporphyrinogen I. Uroporphyrinogen I <=> Coproporphyrinogen I + 4 CO2 (R04972, EC 4.1.1.37). Catalysed by uroporphyrinogen decarboxylase: hemE.
* Heme <=> Heme O. Heme + H2O + trans,trans-Farnesyl diphosphate <=> Heme O + Diphosphate (R07411, EC 2.5.1.141). Catalysed by heme o synthase: cyoE (QYS49_25780).
* Hydroxyproline <=> L-1-Pyrroline-3-hydroxy-5-carboxylate. Hydroxyproline + NAD+ <=> L-1-Pyrroline-3-hydroxy-5-carboxylate + NADH + H+ (R03291, EC 1.5.1.2). Catalysed by pyrroline-5-carboxylate reductase: proC.
* Hydroxyproline <=> L-1-Pyrroline-3-hydroxy-5-carboxylate. Hydroxyproline + NADP+ <=> L-1-Pyrroline-3-hydroxy-5-carboxylate + NADPH + H+ (R03293, EC 1.5.1.2). Catalysed by pyrroline-5-carboxylate reductase: proC.
* UMP <=> Uridine. UMP + H2O <=> Uridine + Orthophosphate (R00963, EC 3.1.3.5). Catalysed by 5'/3'-nucleotidase: surE.
* UMP <=> Uracil. UMP + Diphosphate <=> Uracil + 5-Phospho-alpha-D-ribose 1-diphosphate (R00966, EC 2.4.2.9). Catalysed by uracil phosphoribosyltransferase: upp (QYS49_08525); pyrimidine operon attenuation protein / uracil phosphoribosyltransferase: pyrR (QYS49_18110).
* UMP <=> Uridine. UTP + Uridine <=> UDP + UMP (R00967). Catalysed by uridine kinase: QYS49_03450.
* UMP <=> Uridine. GTP + Uridine <=> GDP + UMP (R00968, EC 2.7.1.48). Catalysed by uridine kinase: QYS49_03450.
* UMP <=> Uridine. ITP + Uridine <=> IDP + UMP (R00970). Catalysed by uridine kinase: QYS49_03450.
* UMP <=> Uridine. dGTP + Uridine <=> dGDP + UMP (R01880). Catalysed by uridine kinase: QYS49_03450.
* UMP <=> Uridine. dTTP + Uridine <=> dTDP + UMP (R02097). Catalysed by uridine kinase: QYS49_03450.
* UMP <=> Uridine. dCTP + Uridine <=> dCDP + UMP (R02327). Catalysed by uridine kinase: QYS49_03450.
* UMP <=> Uridine. dUTP + Uridine <=> dUDP + UMP (R02332). Catalysed by uridine kinase: QYS49_03450.
* Thiamin diphosphate <=> Thiamin monophosphate. Thiamin diphosphate + H2O <=> Thiamin monophosphate + Orthophosphate (R00615, EC 3.6.1.-). Catalysed by ribosome biogenesis GTPase / thiamine phosphate phosphatase: rsgA.
* Menaquinone <=> Menaquinol. Menaquinone + H+ + NADH <=> Menaquinol + NAD+ (R02964, EC 1.6.5.2). Catalysed by NAD(P)H dehydrogenase (quinone): QYS49_14295.
* 2-Polyprenyl-6-methoxy-1,4-benzoquinone <=> 2-Polyprenyl-3-methyl-6-methoxy-1,4-benzoquinone. 2-Polyprenyl-6-methoxy-1,4-benzoquinone + S-Adenosyl-L-methionine <=> 2-Polyprenyl-3-methyl-6-methoxy-1,4-benzoquinone + S-Adenosyl-L-homocysteine (R08774). Catalysed by demethylmenaquinone methyltransferase / 2-methoxy-6-polyprenyl-1,4-benzoquinol methylase: ubiE.
* meso-2,6-Diaminoheptanedioate <=> UDP-N-acetylmuramoyl-L-alanyl-gamma-D-glutamyl-meso-2,6-diaminopimelate. ATP + UDP-N-acetylmuramoyl-L-alanyl-D-glutamate + meso-2,6-Diaminoheptanedioate <=> ADP + Orthophosphate + UDP-N-acetylmuramoyl-L-alanyl-gamma-D-glutamyl-meso-2,6-diaminopimelate (R02788, EC 6.3.2.13). Catalysed by UDP-N-acetylmuramoyl-L-alanyl-D-glutamate--2,6-diaminopimelate ligase: QYS49_29090.
* UDP-N-acetylmuramoyl-L-alanyl-gamma-D-glutamyl-meso-2,6-diaminopimelate <=> UDP-N-acetylmuramoyl-L-alanyl-D-glutamyl-6-carboxy-L-lysyl-D-alanyl-D-alanine. ATP + UDP-N-acetylmuramoyl-L-alanyl-gamma-D-glutamyl-meso-2,6-diaminopimelate + D-Alanyl-D-alanine <=> ADP + Orthophosphate + UDP-N-acetylmuramoyl-L-alanyl-D-glutamyl-6-carboxy-L-lysyl-D-alanyl-D-alanine (R04617, EC 6.3.2.10). Catalysed by UDP-N-acetylmuramoyl-tripeptide--D-alanyl-D-alanine ligase: murF (QYS49_30830).
* UDP-N-acetylmuramoyl-L-alanyl-D-glutamyl-6-carboxy-L-lysyl-D-alanyl-D-alanine <=> Undecaprenyl-diphospho-N-acetylmuramoyl-L-alanyl-D-glutamyl-meso-2,6-diaminopimeloyl-D-alanyl-D-alanine. UDP-N-acetylmuramoyl-L-alanyl-D-glutamyl-6-carboxy-L-lysyl-D-alanyl-D-alanine + di-trans,poly-cis-Undecaprenyl phosphate <=> UMP + Undecaprenyl-diphospho-N-acetylmuramoyl-L-alanyl-D-glutamyl-meso-2,6-diaminopimeloyl-D-alanyl-D-alanine (R05630, EC 2.7.8.13). Catalysed by phospho-N-acetylmuramoyl-pentapeptide-transferase: mraY (QYS49_29085).
* Undecaprenyl-diphospho-N-acetylmuramoyl-L-alanyl-D-glutamyl-meso-2,6-diaminopimeloyl-D-alanyl-D-alanine <=> Undecaprenyl-diphospho-N-acetylmuramoyl-(N-acetylglucosamine)-L-alanyl-D-glutamyl-meso-2,6-diaminopimeloyl-D-alanyl-D-alanine. Undecaprenyl-diphospho-N-acetylmuramoyl-L-alanyl-D-glutamyl-meso-2,6-diaminopimeloyl-D-alanyl-D-alanine + UDP-N-acetyl-alpha-D-glucosamine <=> Undecaprenyl-diphospho-N-acetylmuramoyl-(N-acetylglucosamine)-L-alanyl-D-glutamyl-meso-2,6-diaminopimeloyl-D-alanyl-D-alanine + UDP (R05032, EC 2.4.1.227). Catalysed by UDP-N-acetylglucosamine--N-acetylmuramyl-(pentapeptide) pyrophosphoryl-undecaprenol N-acetylglucosamine transferase: murG (QYS49_29070).
* alpha,alpha-Trehalose <=> D-Glucose. alpha,alpha-Trehalose + H2O <=> 2 D-Glucose (R00010, EC 3.2.1.28). Catalysed by alpha,alpha-trehalase: treF (QYS49_36315).
* Cellobiose <=> D-Glucose. Cellobiose + H2O <=> 2 D-Glucose (R00306, EC 3.2.1.21). Catalysed by beta-glucosidase: bglX, QYS49_36775.
* Cellodextrin <=> Cellobiose. Cellodextrin + (n-2) H2O <=> (n-2) D-Glucose + Cellobiose (R02887, EC 3.2.1.21). Catalysed by beta-glucosidase: bglX, QYS49_36775.
* beta-D-Glucoside <=> D-Glucose. beta-D-Glucoside + H2O <=> D-Glucose + ROH (R03527, EC 3.2.1.21). Catalysed by beta-glucosidase: bglX, QYS49_36775.
* D-Glucuronolactone <=> D-Glucarate. D-Glucuronolactone + NAD+ + 2 H2O <=> D-Glucarate + NADH + H+ (R02957, EC 1.2.1.3). Catalysed by aldehyde dehydrogenase (NAD+): QYS49_32715.
* Indole-3-acetaldehyde <=> Indole-3-acetate. Indole-3-acetaldehyde + NAD+ + H2O <=> Indole-3-acetate + NADH + H+ (R02678, EC 1.2.1.3). Catalysed by aldehyde dehydrogenase (NAD+): QYS49_32715.
* L-Formylkynurenine <=> Formylanthranilate. L-Formylkynurenine + H2O <=> Formylanthranilate + L-Alanine (R03936, EC 3.7.1.3). Catalysed by kynureninase: kynU.
* Anthranilate <=> L-Kynurenine. L-Kynurenine + H2O <=> Anthranilate + L-Alanine (R00987, EC 3.7.1.3). Catalysed by kynureninase: kynU.
* 3-Hydroxyanthranilate <=> Cinnavalininate. 2 3-Hydroxyanthranilate + 4 Oxygen <=> Cinnavalininate + 2 Superoxide + 2 Hydrogen peroxide + 2 H+ (R02670, EC 1.11.1.21). Catalysed by catalase-peroxidase: katG.
* Nicotinate <=> Nicotinamide. Nicotinamide + H2O <=> Nicotinate + Ammonia (R01268, EC 3.5.1.19). Catalysed by nicotinamidase/pyrazinamidase: pncA (QYS49_30975).
* Nicotinate D-ribonucleotide <=> Nicotinate D-ribonucleoside. Nicotinate D-ribonucleotide + H2O <=> Nicotinate D-ribonucleoside + Orthophosphate (R03346, EC 3.1.3.5). Catalysed by 5'/3'-nucleotidase: surE.
* dGDP <=> dGTP. dGTP + Pyruvate <=> dGDP + Phosphoenolpyruvate (R01858, EC 2.7.1.40). Catalysed by pyruvate kinase: pyk.
* dGDP <=> dGMP. ATP + dGMP <=> ADP + dGDP (R02090, EC 2.7.4.8). Catalysed by guanylate kinase: gmk.
* dCDP <=> dCMP. ATP + dCMP <=> ADP + dCDP (R01665, EC 2.7.4.25). Catalysed by CMP/dCMP kinase: cmk.
* L-Alanine <=> D-Alanine (R00401, EC 5.1.1.1). Catalysed by alanine racemase: alr (QYS49_12635), alr (QYS49_37515).
* 2,3-Dihydroxytoluene <=> 2-Hydroxy-6-keto-2,4-heptadienoate. 2,3-Dihydroxytoluene + Oxygen <=> 2-Hydroxy-6-keto-2,4-heptadienoate (R04089, EC 1.13.11.2). Catalysed by catechol 2,3-dioxygenase: QYS49_09875.
* Indole <=> L-Tryptophan. L-Serine + Indole <=> L-Tryptophan + H2O (R00674, EC 4.2.1.20). Catalysed by tryptophan synthase alpha chain: trpA.
* Thymidine <=> dTMP. dTMP + H2O <=> Thymidine + Orthophosphate (R01569, EC 3.1.3.5). Catalysed by 5'/3'-nucleotidase: surE.
* 7,8-Diaminononanoate <=> 8-Amino-7-(carboxyamino)nonanoate. 7,8-Diaminononanoate + CO2 <=> 8-Amino-7-(carboxyamino)nonanoate (R12933, EC 6.3.3.3). Catalysed by dethiobiotin synthetase: bioD.
* 3-Oxopimeloyl-CoA <=> Glutaryl-CoA. 3-Oxopimeloyl-CoA + CoA <=> Glutaryl-CoA + Acetyl-CoA (R05586, EC 2.3.1.16). Catalysed by acetyl-CoA acyltransferase: QYS49_10450.
* 4a-Hydroxytetrahydrobiopterin <=> Dihydrobiopterin. 4a-Hydroxytetrahydrobiopterin <=> Dihydrobiopterin + H2O (R04734, EC 4.2.1.96). Catalysed by 4a-hydroxytetrahydrobiopterin dehydratase: QYS49_08230.
* O-Acetyl-L-serine <=> S-Sulfo-L-cysteine. O-Acetyl-L-serine + Thiosulfate <=> S-Sulfo-L-cysteine + Acetate (R03132, EC 2.5.1.144). Catalysed by S-sulfo-L-cysteine synthase (O-acetyl-L-serine-dependent): cysM (QYS49_24510).
* Naringenin <=> Naringenin 7-O-beta-D-glucoside. Naringenin 7-O-beta-D-glucoside + H2O <=> Naringenin + beta-D-Glucose (R13081, EC 3.2.1.21). Catalysed by beta-glucosidase: bglX, QYS49_36775.
* (S)-4-Hydroxymandelonitrile <=> Dhurrin. Dhurrin + H2O <=> (S)-4-Hydroxymandelonitrile + beta-D-Glucose (R10035, EC 3.2.1.21). Catalysed by beta-glucosidase: bglX, QYS49_36775.
* 5-Oxoproline <=> L-Glutamate. ATP + 5-Oxoproline + 2 H2O <=> ADP + Orthophosphate + L-Glutamate (R00251, EC 3.5.2.9). Catalysed by 5-oxoprolinase (ATP-hydrolysing) subunit B: pxpB (QYS49_20510).
* Propanoate <=> Propanoyl-CoA. ATP + Propanoate + CoA <=> AMP + Diphosphate + Propanoyl-CoA (R00925, EC 6.2.1.1). Catalysed by acetyl-CoA synthetase: acs.
* D-Tagatose 6-phosphate <=> D-Tagatose 1,6-bisphosphate. D-Tagatose 6-phosphate + ATP <=> D-Tagatose 1,6-bisphosphate + ADP (R03236, EC 2.7.1.11). Catalysed by 6-phosphofructokinase 1: pfkA.
* D-Tagatose 6-phosphate <=> D-Tagatose 1,6-bisphosphate. CTP + D-Tagatose 6-phosphate <=> CDP + D-Tagatose 1,6-bisphosphate (R03237, EC 2.7.1.11). Catalysed by 6-phosphofructokinase 1: pfkA.
* D-Tagatose 6-phosphate <=> D-Tagatose 1,6-bisphosphate. UTP + D-Tagatose 6-phosphate <=> UDP + D-Tagatose 1,6-bisphosphate (R03238, EC 2.7.1.11). Catalysed by 6-phosphofructokinase 1: pfkA.
* D-Tagatose 6-phosphate <=> D-Tagatose 1,6-bisphosphate. ITP + D-Tagatose 6-phosphate <=> IDP + D-Tagatose 1,6-bisphosphate (R03239, EC 2.7.1.11). Catalysed by 6-phosphofructokinase 1: pfkA.
* 4-Aminobutyraldehyde <=> 4-Aminobutanoate. 4-Aminobutyraldehyde + NADP+ + H2O <=> 4-Aminobutanoate + NADPH + H+ (R01986, EC 1.2.1.3). Catalysed by aldehyde dehydrogenase (NAD+): QYS49_32715.
* 4-Aminobutyraldehyde <=> 4-Aminobutanoate. 4-Aminobutyraldehyde + NAD+ + H2O <=> 4-Aminobutanoate + NADH + H+ (R02549, EC 1.2.1.3). Catalysed by aldehyde dehydrogenase (NAD+): QYS49_32715.
* L-Glutamate 5-semialdehyde <=> L-Glutamate. L-Glutamate 5-semialdehyde + NAD+ + H2O <=> L-Glutamate + NADH + H+ (R00245, EC 1.2.1.88). Catalysed by 1-pyrroline-5-carboxylate dehydrogenase: pruA.
* 3'-Phosphoadenylyl sulfate <=> Adenylyl sulfate. 3'-Phosphoadenylyl sulfate + H2O <=> Adenylyl sulfate + Orthophosphate (R00508, EC 3.1.3.7). Catalysed by 3'(2'), 5'-bisphosphate nucleotidase: cysQ (QYS49_33280).
* sn-Glycerol 3-phosphate <=> Glycerol. ATP + Glycerol <=> ADP + sn-Glycerol 3-phosphate (R00847, EC 2.7.1.30). Catalysed by glycerol kinase: glpK (QYS49_25305).
* N-Acetyl-D-glucosamine 6-phosphate <=> N-Acetylmuramic acid 6-phosphate. (R)-Lactate + N-Acetyl-D-glucosamine 6-phosphate <=> N-Acetylmuramic acid 6-phosphate + H2O (R08555, EC 4.2.1.126). Catalysed by N-acetylmuramic acid 6-phosphate etherase: murQ (QYS49_07810).
* D-Glucose 6-phosphate <=> D-Glucose. ATP + D-Glucose <=> ADP + D-Glucose 6-phosphate (R00299, EC 2.7.1.2). Catalysed by glucokinase: QYS49_34380.
* D-Glucose 6-phosphate <=> D-Fructose 6-phosphate (R00771, EC 5.3.1.9). Catalysed by glucose-6-phosphate isomerase: pgi.
* Glutathione <=> Cys-Gly. Glutathione + H2O <=> Cys-Gly + L-Glutamate (R00494, EC 3.4.19.13). Catalysed by gamma-glutamyltranspeptidase / glutathione hydrolase: ggt (QYS49_12990).
* Glutathione <=> (5-L-Glutamyl)-L-amino acid. Glutathione + L-Amino acid <=> Cys-Gly + (5-L-Glutamyl)-L-amino acid (R01262, EC 2.3.2.2). Catalysed by gamma-glutamyltranspeptidase / glutathione hydrolase: ggt.
* R-S-Glutathione <=> R-S-Cysteinylglycine. R-S-Glutathione + H2O <=> R-S-Cysteinylglycine + L-Glutamate (R03916, EC 2.3.2.2). Catalysed by gamma-glutamyltranspeptidase / glutathione hydrolase: ggt.
* Glutathione disulfide <=> Glutathione. Hydrogen peroxide + 2 Glutathione <=> Glutathione disulfide + 2 H2O (R00274, EC 1.11.1.9). Catalysed by glutathione peroxidase: QYS49_12505.
* L-Asparagine <=> L-Aspartate. ATP + L-Aspartate + L-Glutamine + H2O <=> AMP + Diphosphate + L-Asparagine + L-Glutamate (R00578, EC 6.3.5.4). Catalysed by asparagine synthase (glutamine-hydrolysing): asnB (QYS49_32880), asnB (QYS49_33665), asnB (QYS49_34365), asnB (QYS49_36510).
* ITP <=> IDP. ITP + H2O <=> IDP + Orthophosphate (R00719, EC 3.6.1.73). Catalysed by inosine/xanthosine triphosphatase: yjjX (QYS49_27250).
* Ethanol <=> Acetaldehyde. Ethanol + NADP+ <=> Acetaldehyde + NADPH + H+ (R00746, EC 1.1.1.2). Catalysed by alcohol dehydrogenase (NADP+): QYS49_16900.
* Deoxycytidine <=> dCMP. dCMP + H2O <=> Deoxycytidine + Orthophosphate (R01664, EC 3.1.3.5). Catalysed by 5'/3'-nucleotidase: surE.
* O-Acetyl-L-homoserine <=> L-Homoserine. Acetyl-CoA + L-Homoserine <=> CoA + O-Acetyl-L-homoserine (R01776, EC 2.3.1.31). Catalysed by homoserine O-acetyltransferase/O-succinyltransferase: metX.
* Imidazole-4-acetaldehyde <=> Imidazole-4-acetate. Imidazole-4-acetaldehyde + NAD+ + H2O <=> Imidazole-4-acetate + NADH + H+ (R04065, EC 1.2.1.3). Catalysed by aldehyde dehydrogenase (NAD+): QYS49_32715.
* Nicotinamide-beta-riboside <=> Nicotinamide D-ribonucleotide. Nicotinamide D-ribonucleotide + H2O <=> Nicotinamide-beta-riboside + Orthophosphate (R02323, EC 3.1.3.5). Catalysed by 5'/3'-nucleotidase: surE.
* Nicotinamide D-ribonucleotide <=> NAD+. ATP + Nicotinamide D-ribonucleotide <=> Diphosphate + NAD+ (R00137, EC 2.7.7.18). Catalysed by nicotinate-nucleotide adenylyltransferase: nadD.
* Deoxycytidine <=> Deoxyuridine. Deoxycytidine + H2O <=> Deoxyuridine + Ammonia (R02485, EC 3.5.4.5). Catalysed by cytidine deaminase: cdd.
* Deoxyuridine <=> dUMP. dUMP + H2O <=> Deoxyuridine + Orthophosphate (R02102, EC 3.1.3.5). Catalysed by 5'/3'-nucleotidase: surE.
* beta-D-Fructose 6-phosphate <=> alpha-D-Glucose 6-phosphate. alpha-D-Glucose 6-phosphate <=> beta-D-Fructose 6-phosphate (R02740, EC 5.3.1.9). Catalysed by glucose-6-phosphate isomerase: pgi.
* 2-Deoxy-D-ribose 5-phosphate <=> D-Glyceraldehyde 3-phosphate. 2-Deoxy-D-ribose 5-phosphate <=> D-Glyceraldehyde 3-phosphate + Acetaldehyde (R01066, EC 4.1.2.4). Catalysed by deoxyribose-phosphate aldolase: deoC (QYS49_29595).
* 3-Oxoacyl-[acyl-carrier protein] <=> (3R)-3-Hydroxyacyl-[acyl-carrier protein]. (3R)-3-Hydroxyacyl-[acyl-carrier protein] + NADP+ <=> 3-Oxoacyl-[acyl-carrier protein] + NADPH + H+ (R02767, EC 1.1.1.100). Catalysed by 3-oxoacyl-[acyl-carrier protein] reductase: fabG.
* (3R)-3-Hydroxyacyl-[acyl-carrier protein] <=> trans-2,3-Dehydroacyl-[acyl-carrier protein]. (3R)-3-Hydroxyacyl-[acyl-carrier protein] <=> trans-2,3-Dehydroacyl-[acyl-carrier protein] + H2O (R10208, EC 4.2.1.59). Catalysed by UDP-3-O-[3-hydroxymyristoyl] N-acetylglucosamine deacetylase / 3-hydroxyacyl-[acyl-carrier-protein] dehydratase: QYS49_35445.
* UDP-N-acetylmuramoyl-L-alanine <=> UDP-N-acetylmuramoyl-L-alanyl-D-glutamate. ATP + UDP-N-acetylmuramoyl-L-alanine + D-Glutamate <=> ADP + Orthophosphate + UDP-N-acetylmuramoyl-L-alanyl-D-glutamate (R02783, EC 6.3.2.9). Catalysed by UDP-N-acetylmuramoylalanine--D-glutamate ligase: murD (QYS49_29080).
* UDP-N-acetylmuramoyl-L-alanyl-gamma-D-glutamyl-L-lysine <=> UDPMurNAc(oyl-L-Ala-D-gamma-Glu-L-Lys-D-Ala-D-Ala). ATP + UDP-N-acetylmuramoyl-L-alanyl-gamma-D-glutamyl-L-lysine + D-Alanyl-D-alanine <=> ADP + Orthophosphate + UDPMurNAc(oyl-L-Ala-D-gamma-Glu-L-Lys-D-Ala-D-Ala) (R04573, EC 6.3.2.10). Catalysed by UDP-N-acetylmuramoyl-tripeptide--D-alanyl-D-alanine ligase: murF.
* UDPMurNAc(oyl-L-Ala-D-gamma-Glu-L-Lys-D-Ala-D-Ala) <=> MurAc(oyl-L-Ala-D-gamma-Glu-L-Lys-D-Ala-D-Ala)-diphospho-undecaprenol. UDPMurNAc(oyl-L-Ala-D-gamma-Glu-L-Lys-D-Ala-D-Ala) + di-trans,poly-cis-Undecaprenyl phosphate <=> UMP + MurAc(oyl-L-Ala-D-gamma-Glu-L-Lys-D-Ala-D-Ala)-diphospho-undecaprenol (R05629, EC 2.7.8.13). Catalysed by phospho-N-acetylmuramoyl-pentapeptide-transferase: mraY.
* MurAc(oyl-L-Ala-D-gamma-Glu-L-Lys-D-Ala-D-Ala)-diphospho-undecaprenol <=> Undecaprenyl-diphospho-N-acetylmuramoyl-(N-acetylglucosamine)-L-alanyl-gamma-D-glutamyl-L-lysyl-D-alanyl-D-alanine. MurAc(oyl-L-Ala-D-gamma-Glu-L-Lys-D-Ala-D-Ala)-diphospho-undecaprenol + UDP-N-acetyl-alpha-D-glucosamine <=> Undecaprenyl-diphospho-N-acetylmuramoyl-(N-acetylglucosamine)-L-alanyl-gamma-D-glutamyl-L-lysyl-D-alanyl-D-alanine + UDP (R05662, EC 2.4.1.227). Catalysed by UDP-N-acetylglucosamine--N-acetylmuramyl-(pentapeptide) pyrophosphoryl-undecaprenol N-acetylglucosamine transferase: murG.
* 4-Trimethylammoniobutanal <=> 4-Trimethylammoniobutanoate. 4-Trimethylammoniobutanal + NAD+ + H2O <=> 4-Trimethylammoniobutanoate + NADH + H+ (R03283, EC 1.2.1.3). Catalysed by aldehyde dehydrogenase (NAD+): QYS49_32715.
* 3'-AMP <=> Adenosine. 3'-AMP + H2O <=> Adenosine + Orthophosphate (R01562, EC 3.1.3.6). Catalysed by 5'/3'-nucleotidase: surE.
* 3'-UMP <=> Uridine. 3'-UMP + H2O <=> Uridine + Orthophosphate (R01877, EC 3.1.3.6). Catalysed by 5'/3'-nucleotidase: surE.
* Carbamate <=> Carbamoyl phosphate. ATP + Carbamate <=> ADP + Carbamoyl phosphate (R01395, EC 6.3.5.5). Catalysed by carbamoyl-phosphate synthase large subunit: carB; carbamoyl-phosphate synthase small subunit: carA.
* D-Allose 6-phosphate <=> D-Allulose 6-phosphate (R09030, EC 5.3.1.6). Catalysed by ribose 5-phosphate isomerase B: rpiB.
* L-Selenocysteine <=> L-Alanine + Hydrogen selenide. L-Selenocysteine + Reduced acceptor <=> Hydrogen selenide + L-Alanine + Acceptor (R03599, EC 4.4.1.16). Catalysed by cysteine desulfurase / selenocysteine lyase: QYS49_16560.
* Phylloquinone <=> Phylloquinol. Phylloquinone + NADH + H+ <=> Phylloquinol + NAD+ (R03816, EC 1.6.5.2). Catalysed by NAD(P)H dehydrogenase (quinone): QYS49_14295.
* Glutaminyl-tRNA <=> L-Glutamyl-tRNA(Gln). Glutaminyl-tRNA + L-Glutamate + Orthophosphate + ADP <=> L-Glutamyl-tRNA(Gln) + L-Glutamine + ATP + H2O (R03905, EC 6.3.5.7). Catalysed by aspartyl-tRNA(Asn)/glutamyl-tRNA(Gln) amidotransferase subunit A: gatA (QYS49_28665); aspartyl-tRNA(Asn)/glutamyl-tRNA(Gln) amidotransferase subunit B: gatB (QYS49_00700); aspartyl-tRNA(Asn)/glutamyl-tRNA(Gln) amidotransferase subunit C: gatC (QYS49_27220).
* 3'-CMP <=> Cytidine. 3'-CMP + H2O <=> Cytidine + Orthophosphate (R02370, EC 3.1.3.6). Catalysed by 5'/3'-nucleotidase: surE.
* 5-Hydroxyindoleacetaldehyde <=> 5-Hydroxyindoleacetate. 5-Hydroxyindoleacetaldehyde + NAD+ + H2O <=> 5-Hydroxyindoleacetate + H+ + NADH (R04903, EC 1.2.1.3). Catalysed by aldehyde dehydrogenase (NAD+): QYS49_32715.
* Selenohomocysteine <=> L-Selenomethionine. Selenohomocysteine + 5-Methyltetrahydropteroyltri-L-glutamate <=> L-Selenomethionine + Tetrahydropteroyltri-L-glutamate (R09365, EC 2.1.1.13). Catalysed by 5-methyltetrahydrofolate--homocysteine methyltransferase: metH.
* L-Selenomethionine <=> Selenomethionyl-tRNA(Met). ATP + L-Selenomethionine + tRNA(Met) <=> AMP + Diphosphate + Selenomethionyl-tRNA(Met) (R04773, EC 6.1.1.10). Catalysed by methionyl-tRNA synthetase: metG (QYS49_38430).
* Guanosine 3'-phosphate <=> Guanosine. Guanosine 3'-phosphate + H2O <=> Guanosine + Orthophosphate (R02148, EC 3.1.3.6). Catalysed by 5'/3'-nucleotidase: surE.
* trans-3-Chloroacrylic acid <=> trans-3-Chloroallyl aldehyde. trans-3-Chloroallyl aldehyde + H2O <=> trans-3-Chloroacrylic acid + 2 H+ (R05237, EC 1.2.1.3). Catalysed by aldehyde dehydrogenase (NAD+): QYS49_32715.
* cis-3-Chloroacrylic acid <=> cis-3-Chloroallyl aldehyde. cis-3-Chloroallyl aldehyde + H2O <=> cis-3-Chloroacrylic acid + 2 H+ (R05238, EC 1.2.1.3). Catalysed by aldehyde dehydrogenase (NAD+): QYS49_32715.
* Chloroacetic acid <=> Chloroacetaldehyde. Chloroacetaldehyde + NAD+ + H2O <=> Chloroacetic acid + NADH + H+ (R05286, EC 1.2.1.3). Catalysed by aldehyde dehydrogenase (NAD+): QYS49_32715.
* 4-Chlorocatechol <=> 5-Chloro-2-hydroxymuconic semialdehyde. 4-Chlorocatechol + Oxygen <=> 5-Chloro-2-hydroxymuconic semialdehyde (R05406, EC 1.13.11.2). Catalysed by catechol 2,3-dioxygenase: QYS49_09875.
* Linamarin <=> Acetone cyanohydrin. Linamarin + H2O <=> Acetone cyanohydrin + beta-D-Glucose (R10040, EC 3.2.1.21). Catalysed by beta-glucosidase: bglX, QYS49_36775.
* (S)-2-Aminobutanoate <=> 2-Oxobutanoate. (S)-2-Aminobutanoate + 2-Oxoglutarate <=> 2-Oxobutanoate + L-Glutamate (R10991, EC 2.6.1.42). Catalysed by branched-chain amino acid aminotransferase: QYS49_15175.
* Daidzin <=> Daidzein. Daidzin + H2O <=> Daidzein + beta-D-Glucose (R13051, EC 3.2.1.21). Catalysed by beta-glucosidase: bglX, QYS49_36775.
* Acyl-[acyl-carrier protein] + Malonyl-[acyl-carrier protein] <=> 3-Oxoacyl-[acyl-carrier protein] + CO2 + Acyl-carrier protein (R02768, EC 2.3.1.179). Catalysed by 3-oxoacyl-[acyl-carrier-protein] synthase II: fabF.

## Other genes on the map
* atpB (QYS49_33535): F-type H+-transporting ATPase subunit a [K02108]
* atpE (QYS49_03240): F-type H+-transporting ATPase subunit c [K02110]
* atpA (QYS49_03220): F-type H+/Na+-transporting ATPase subunit alpha [K02111; EC 7.1.2.2, 7.2.2.1]
* atpD (QYS49_02555): F-type H+/Na+-transporting ATPase subunit beta [K02112; EC 7.1.2.2, 7.2.2.1]
* atpH (QYS49_03230): F-type H+-transporting ATPase subunit delta [K02113]
* atpC (QYS49_02560): F-type H+-transporting ATPase subunit epsilon [K02114]
* atpG (QYS49_03215): F-type H+-transporting ATPase subunit gamma [K02115]
* QYS49_25800: cytochrome c oxidase subunit II [K02275; EC 7.1.1.9]
* QYS49_32615: hypothetical protein [K02276; EC 7.1.1.9]
* pbpC (QYS49_31915): penicillin-binding protein 1C [K05367; EC 2.4.99.28]
* mrdA (QYS49_06025): penicillin-binding protein 2 [K05515; EC 3.4.16.4]
* crtD (QYS49_07920): diapolycopene oxygenase [K10210; EC 1.14.99.44]

## Modules complete in this genome
* Lysine biosynthesis, DAP aminotransferase pathway, aspartate => lysine (M00527)
* Valine/isoleucine biosynthesis, pyruvate => valine / 2-oxobutanoate => isoleucine (M00019)
* Tryptophan biosynthesis, chorismate => tryptophan (M00023)
* Histidine biosynthesis, PRPP => histidine (M00026)
* De novo purine biosynthesis, PRPP + glutamine => IMP (M00048)
* Adenine ribonucleotide biosynthesis, IMP => ADP,ATP (M00049)
* beta-Oxidation, acyl-CoA synthesis (M00086)
* CMP-KDO biosynthesis, ribulose-5P => CMP-KDO (M00063)
* ADP-LDmanHep biosynthesis, sedoheptulose-7P => ADP-LDmanHep (M00064)
* Histidine degradation, histidine => N-formiminoglutamate => glutamate (M00045)
* Citrate cycle, first carbon oxidation, oxaloacetate => 2-oxoglutarate (M00010)
* Citrate cycle, second carbon oxidation, 2-oxoglutarate => oxaloacetate (M00011)
* Glyoxylate cycle (M00012)
* Glycolysis, core module involving three-carbon compounds (M00002)
* Gluconeogenesis, oxaloacetate => fructose-6P (M00003)
* Glycolysis (Embden-Meyerhof pathway), glucose => pyruvate (M00001)
* NAD biosynthesis, aspartate => quinolinate => NAD (M00115)
* Pentose phosphate pathway, non-oxidative phase, fructose-6P => ribose-5P (M00007)
* Proline biosynthesis, glutamate => proline (M00015)
* Coenzyme A biosynthesis, pantothenate => CoA (M00120)
* Heme biosynthesis, plants and bacteria, glutamate => heme (M00121)
* Biotin biosynthesis, pimeloyl-ACP/CoA => biotin (M00123)
* Cytochrome c oxidase, prokaryotes (M00155)
* Isoleucine biosynthesis, threonine => 2-oxobutanoate => isoleucine (M00570)
* F-type ATPase, prokaryotes and chloroplasts (M00157)
* Leucine biosynthesis, 2-oxoisovalerate => 2-oxoisocaproate (M00432)
* Fatty acid biosynthesis, elongation (M00083)
* beta-Oxidation (M00087)
* Phosphatidylethanolamine (PE) biosynthesis, PA => PS => PE (M00093)
* Lipoic acid biosynthesis, plants and bacteria, octanoyl-ACP => dihydrolipoyl-E2/H (M00881)
* Proline metabolism (M00972)
* UDP-ManNAcA biosynthesis, UDP-GlcNAc => UDP-ManNAcA (M01014)
* GDP-Man biosynthesis, Fru-6P => GDP-Man (M01000)
